One subsystem of MGYG000308428.gff (ParkinsonLab/ChickenGIT_modeling), a genome-scale metabolic model of an organism or community that the file does not name: 13 reactions and 3 genes.

1. Adenosine:phosphate alpha-D-ribosyltransferase, EC 2.4.2.1
   Phosphate + Adenosine <=> Ribose 1-phosphate + Adenine  (cytosol)
   Genes: MGYG000308428_78_22804_22088

2. Deoxyadenosine:orthophosphate ribosyltransferase, EC 2.4.2.1
   Phosphate + Deoxyadenosine <=> Adenine + deoxyribose-1-phosphate  (cytosol)
   Genes: MGYG000308428_78_22804_22088

3. Deoxyguanosine:orthophosphate ribosyltransferase, EC 2.4.2.2, 2.4.2.4
   Phosphate + Deoxyguanosine <=> deoxyribose-1-phosphate + Guanine  (cytosol)
   Genes: MGYG000308428_25_2308_3618 or MGYG000308428_78_22804_22088

4. guanosine:phosphate alpha-D-ribosyltransferase, EC 2.4.2.1
   Phosphate + Guanosine <=> Ribose 1-phosphate + Guanine  (cytosol)
   Genes: MGYG000308428_78_22804_22088

5. D-Ribose 1,5-phosphomutase, EC 5.4.2.2, 2.7.5.1
   Ribose 1-phosphate <=> ribose-5-phosphate  (cytosol)
   Genes: MGYG000308428_8_57136_55766

6. inosine:phosphate alpha-D-ribosyltransferase, EC 2.4.2.1
   Phosphate + Inosine <=> Ribose 1-phosphate + HYXN  (cytosol)
   Genes: MGYG000308428_78_22804_22088

7. Deoxyinosine:orthophosphate ribosyltransferase, EC 2.4.2.2, 2.4.2.4
   Phosphate + Deoxyinosine <=> deoxyribose-1-phosphate + HYXN  (cytosol)
   Genes: MGYG000308428_25_2308_3618 or MGYG000308428_78_22804_22088

8. deoxyuridine:orthophosphate 2-deoxy-D-ribosyltransferase, EC 2.4.2.2, 2.4.2.4
   Phosphate + Deoxyuridine <=> Uracil + deoxyribose-1-phosphate  (cytosol)
   Genes: MGYG000308428_25_2308_3618 or MGYG000308428_78_22804_22088

9. purine-nucleoside:phosphate ribosyltransferase, EC 2.4.2.1
   Phosphate + Nebularine <=> Ribose 1-phosphate + Purine  (cytosol)
   Genes: MGYG000308428_78_22804_22088

10. D-Ribose 1,5-phosphomutase, EC 5.4.2.2, 2.7.5.1
   Ribose 1-phosphate <=> alpha-D-Ribose 5-phosphate  (cytosol)
   Genes: MGYG000308428_8_57136_55766

11. N-Ribosylnicotinamide:orthophosphate ribosyltransferase, EC 2.4.2.1
   Phosphate + N-Ribosylnicotinamide => H+ + Ribose 1-phosphate + Nicotinamide  (cytosol)
   Genes: MGYG000308428_78_22804_22088

12. Nicotinate D-ribonucleoside:orthophosphate ribosyltransferase, EC 2.4.2.1
   Phosphate + Nicotinate D-ribonucleoside => H+ + Ribose 1-phosphate + Niacin  (cytosol)
   Genes: MGYG000308428_78_22804_22088

13. Xanthosine:orthophosphate ribosyltransferase, EC 2.4.2.1
   Phosphate + Xanthosine => Ribose 1-phosphate + XAN  (cytosol)
   Genes: MGYG000308428_78_22804_22088

Subsystem: purine ribonucleosides degradation